# O-Antigen repeat unit biosynthesis - Escherichia coli O8 IAI1 (commensal)
KEGG pathway ecr00542
Organism: Escherichia coli O8 IAI1 (commensal) (Prokaryotes > Bacteria > Enterobacteria > Escherichia)
Projected from a reference pathway through KEGG orthologs, so not all of it need apply to this organism.
Class: Metabolism > Glycan biosynthesis and metabolism

## Genes
- rfe (ECIAI1_3971): UDP-GlcNAc:undecaprenylphosphate GlcNAc-1-phosphate transferase [K02851; EC 2.7.8.33, 2.7.8.35]
- wbdA (ECIAI1_2099): mannosyltransferase [K24658; EC 2.4.1.371, 2.4.1.-]
